filtered-Reactions.tbl (DriesClose/Validation-PaRMMoSaHN): inosine-5'-phosphate biosynthesis I
Organism: an organism or community that the file does not name
9 reactions and 5 genes.

1. N6-(1,2-dicarboxyethyl)AMP AMP-lyase (fumarate-forming), EC 4.3.2.2
   Adenylosuccinate <-> AMP + Fumarate  (cytosol)
   Genes: EABAIN_08855

2. 1-(5'-Phosphoribosyl)-5-amino-4-(N-succinocarboxamide)-imidazole AMP-lyase, EC 4.3.2.2
   SAICAR <-> H+ + Fumarate + AICAR  (cytosol)
   Genes: EABAIN_08855

3. 10-Formyltetrahydrofolate:5'-phosphoribosyl-5-amino-4-imidazolecarboxamide formyltransferase, EC 2.1.2.3
   10-Formyltetrahydrofolate + AICAR <-> Tetrahydrofolate + FAICAR  (cytosol)
   Genes: EABAIN_07835

4. IMP 1,2-hydrolase (decyclizing), EC 3.5.4.10
   H2O + IMP <-> FAICAR  (cytosol)
   Genes: EABAIN_07835

5. 5-amino-1-(5-phospho-D-ribosyl)imidazole:carbon-dioxide ligase (ADP-forming), EC 6.3.4.18
   ATP + H2CO3 + AIR -> Phosphate + H+ + ADP + 5-phosphoribosyl-5-carboxyaminoimidazole  (cytosol)
   Genes: EABAIN_07805

6. 5-carboxyamino-1-(5-phospho-D-ribosyl)imidazole carboxymutase, EC 5.4.99.18
   5-phosphoribosyl-5-carboxyaminoimidazole <-> 5'-Phosphoribosyl-4-carboxy-5-aminoimidazole  (cytosol)
   Genes: EABAIN_07810

7. 1-(5-Phosphoribosyl)-5-amino-4-carboxyimidazole:L-aspartate ligase (ADP-forming), EC 6.3.2.6
   ATP + L-Aspartate + 5'-Phosphoribosyl-4-carboxy-5-aminoimidazole -> Phosphate + H+ + ADP + SAICAR  (cytosol)
   Genes: EABAIN_07915

8. NCAIR synthetase and NCAIR mutase, EC 6.3.4.18
   ATP + H2CO3 + AIR -> Phosphate + H+ + ADP + 5'-Phosphoribosyl-4-carboxy-5-aminoimidazole  (cytosol)
   Genes: EABAIN_07805

9. phosphoribosylaminoimidazole carboxylase (ATP-dependent), EC 6.3.4.18
   H2O + CO2 + ATP + AIR -> Phosphate + 2 H+ + ADP + 5'-Phosphoribosyl-4-carboxy-5-aminoimidazole  (cytosol)
   Genes: EABAIN_07805